1262829.0 (lanl/friendlyNets): Peptidoglycan biosynthesis
Organism: Clostridium sp. CAG:628
5 reactions and 3 genes.
The model file names no subsystems; reactions are grouped by the subsystem or pathway that their identifiers have in BiGG, VMH, KEGG or MetaCyc, so a group may be only a fragment of its pathway.

- H2O + Bactoprenyl diphosphate -> Phosphate + 2 H+ + Undecaprenylphosphate in the cytosol. Undecaprenyl-diphosphate phosphohydrolase (EC 3.6.1.27), encoded by CDE98662.1.
- Undecaprenylphosphate + UDPMurAc(oyl-L-Ala-D-gamma-Glu-L-Lys-D-Ala-D-Ala) <-> MurAc(oyl-L-Ala-D-gamma-Glu-L-Lys-D-Ala-D-Ala)-diphospho- undecaprenol + UMP in the cytosol. UDPMurAc(oyl-L-Ala-D-gamma-Glu-L-Lys-D-Ala-D-Ala):undecaprenyl-phosphate phospho-N-acetylmuramoyl-pentapeptide-transferase (EC 2.7.8.13), encoded by CDE99562.1.
- UDP-N-acetylmuramoyl-L-alanyl-D-glutamyl-6-carboxy-L-lysyl-D-alanyl- D-alanine + Undecaprenylphosphate <-> UMP + Undecaprenyl-diphospho-N-acetylmuramoyl-L-alanyl-D-glutamyl-meso-2-6-diaminopimeloyl-D-alanyl-D-alanine in the cytosol. UDP-N-acetylmuramoyl-L-alanyl-gamma-D-glutamyl-meso-2,6-diaminopimeloyl-D-alanyl-D-alanine:undecaprenyl-phosphate phospho-N-acetylmuramoyl-pentapeptide-transferase (EC 2.7.8.13), encoded by CDE99562.1.
- UDP-N-acetylglucosamine + Undecaprenyl-diphospho-N-acetylmuramoyl-L-alanyl-D-glutamyl-meso-2-6-diaminopimeloyl-D-alanyl-D-alanine <-> UDP + Undecaprenyl-diphospho-N-acetylmuramoyl--N-acetylglucosamine-L-ala-D-glu-meso-2-6-diaminopimeloyl-D-ala-D-ala in the cytosol. UDP-N-acetyl-D-glucosamine:undecaprenyl-diphospho-N-acetylmuramoyl-L-alanyl-gamma-D-glutamyl-meso-2,6-diaminopimeloyl-D-alanyl-D-alanine 4-beta-N-acetylglucosaminlytransferase (EC 2.4.1.227), encoded by CDE99424.1.
- UDP-N-acetylglucosamine + MurAc(oyl-L-Ala-D-gamma-Glu-L-Lys-D-Ala-D-Ala)-diphospho- undecaprenol <-> Undecaprenyl-diphospho-N-acetylmuramoyl-(N-acetylglucosamine)-L-alanyl-gamma-D-glutamyl-L-lysyl-D-alanyl-D-alanine + UDP in the cytosol. UDP-N-acetyl-D-glucosamine:N-acetyl-alpha-D-muramyl(oyl-L-Ala-gamma-D-Glu-L-Lys-D-Ala-D-Ala)-diphosphoundecaprenol 4-beta-N-acetylglucosaminlytransferase (EC 2.4.1.227), encoded by CDE99424.1.

Genes: CDE99424.1, CDE99562.1, CDE98662.1